Cardiolipin Biosynthesis CL(20:2(11Z,14Z)/20:5(5Z,8Z,11Z,14Z,17Z)/22:6(4Z,7Z,10Z,13Z,16Z,19Z)/16:0) (SMP0337584)

Organism: Mus musculus
Category: Metabolite Pathway / Metabolic

Description
Cardiolipin (CL) is an important component of the inner mitochondrial membrane where it constitutes about 20% of the total lipid composition. It is essential for the optimal function of numerous enzymes that are involved in mitochondrial energy metabolism (Wikipedia). Cardiolipin biosynthesis occurs mainly in the mitochondria, but there also exists an alternative synthesis route for CDP-diacylglycerol that takes place in the endoplasmic reticulum. This second route may supplement this pathway. All membrane-localized enzymes are coloured dark green in the image. First, dihydroxyacetone phosphate (or glycerone phosphate) from glycolysis is used by the cytosolic enzyme glycerol-3-phosphate dehydrogenase [NAD(+)] to synthesize sn-glycerol 3-phosphate. Second, the mitochondrial outer membrane enzyme glycerol-3-phosphate acyltransferase esterifies an acyl-group to the sn-1 position of sn-glycerol 3-phosphate to form 1-acyl-sn-glycerol 3-phosphate (lysophosphatidic acid or LPA). Third, the enzyme 1-acyl-sn-glycerol-3-phosphate acyltransferase converts LPA into phosphatidic acid (PA or 1,2-diacyl-sn-glycerol 3-phosphate) by esterifying an acyl-group to the sn-2 position of the glycerol backbone. PA is then transferred to the inner mitochondrial membrane to continue cardiolipin synthesis. Fourth, magnesium-dependent phosphatidate cytidylyltransferase catalyzes the conversion of PA into CDP-diacylglycerol. Fifth, CDP-diacylglycerol--glycerol-3-phosphate 3-phosphatidyltransferase synthesizes phosphatidylglycerophosphate (PGP). Sixth, phosphatidylglycerophosphatase and protein-tyrosine phosphatase dephosphorylates PGP to form phosphatidylglycerol (PG). Last, cardiolipin synthase catalyzes the synthesis of cardiolipin by transferring a phosphatidyl group from a second CDP-diacylglycerol to PG. It requires a divalent metal cation cofactor.

References
PMID 3027100, PMID 3755721, PMID 3015943, PMID 1721057, PMID 16682971, PMID 16141072